# De Novo Triacylglycerol Biosynthesis TG(20:3(5Z,8Z,11Z)/20:1(11Z)/20:3(5Z,8Z,11Z)) (SMP0172049)

Organism: Rattus norvegicus
Category: Metabolite Pathway / Metabolic
Propagated by homology from SMP0023159

## Summary
A triglyceride (TG, triacylglycerol, TAG, or triacylglyceride) is an ester derived from glycerol and three fatty acids. Triglycerides are the main constituents of body fat in humans and other animals, as well as vegetable fat. They are also present in the blood to enable the bidirectional transference of adipose fat and blood glucose from the liver, and are a major component of human skin oils. (Wikipedia) De novo biosynthesis of triglycerides is also known as the phosphatidic acid pathway, and it is mainly associated with the liver and adipose tissue. All membrane-localized enzymes are coloured dark green in the image. First, dihydroxyacetone phosphate (or glycerone phosphate) from glycolysis is used by the cytosolic enzyme glycerol-3-phosphate dehydrogenase [NAD(+)] to synthesize sn-glycerol 3-phosphate. Second, the mitochondrial outer membrane enzyme glycerol-3-phosphate acyltransferase esterifies an acyl-group to the sn-1 position of sn-glycerol 3-phosphate to form 1-acyl-sn-glycerol 3-phosphate (lysophosphatidic acid or LPA). The next three steps are localized to the endoplasmic reticulum membrane. The enzyme 1-acyl-sn-glycerol-3-phosphate acyltransferase converts LPA into phosphatidic acid (1,2-diacyl-sn-glycerol 3-phosphate) by esterifying an acyl-group to the sn-2 position of the glycerol backbone. Next, magnesium-dependent phosphatidate phosphatase catalyzes the conversion of phosphatidic acid into diacylglycerol. Last, the enzyme diacylglycerol O-acyltransferase synthesizes triacylglycerol from diacylglycerol and a fatty acyl-CoA.

## Reactions among these elements
1. Dihydroxyacetone phosphate + NADH => Glycerol 3-phosphate + NAD; catalyst: Glycerol-3-phosphate dehydrogenase [NAD(+)], cytoplasmic
2. Meadoyl-CoA + Glycerol 3-phosphate => Coenzyme A + LysoPA(20:3(5Z,8Z,11Z)/0:0); catalyst: Glycerol-3-phosphate acyltransferase (Gpat2)
3. LysoPA(20:3(5Z,8Z,11Z)/0:0) + Gondoyl-CoA => Coenzyme A + PA(20:3(5Z,8Z,11Z)/20:1(11Z)); catalyst: 1-Acyl-sn-glycerol-3-phosphate acyltransferase
4. PA(20:3(5Z,8Z,11Z)/20:1(11Z)) + Water => DG(20:3(5Z,8Z,11Z)/20:1(11Z)/0:0) + Phosphate; catalyst: Phosphatidate phosphatase
5. DG(20:3(5Z,8Z,11Z)/20:1(11Z)/0:0) + Meadoyl-CoA => TG(20:3(5Z,8Z,11Z)/20:1(11Z)/20:3(5Z,8Z,11Z)) + Coenzyme A; catalyst: Diacylglycerol O-acyltransferase

## Proteins
Glycerol-3-phosphate dehydrogenase [NAD(+)], cytoplasmic (Gpd1, Q5I0F4)

## Metabolites
Coenzyme A; DG(20:3(5Z,8Z,11Z)/20:1(11Z)/0:0); Dihydroxyacetone phosphate; Glycerol 3-phosphate; Gondoyl-CoA; Hydrogen Ion; LysoPA(20:3(5Z,8Z,11Z)/0:0); Meadoyl-CoA; NAD; NADH; PA(20:3(5Z,8Z,11Z)/20:1(11Z)); Phosphate; TG(20:3(5Z,8Z,11Z)/20:1(11Z)/20:3(5Z,8Z,11Z)); Water

## References
PMID 15057822, PMID 22673903